One subsystem of AGORA 1.03 Providencia alcalifaciens DSM 30120, a genome-scale metabolic model of Providencia alcalifaciens DSM 30120: 16 reactions and 15 genes.

reaction | equation | compartment | EC | gene rule | PMID
ATP phosphoribosyltransferase | ATP + 5-Phospho-alpha-D-ribose 1-diphosphate -> Diphosphate + 1-(5-Phosphoribosyl)-ATP | cytosol | 2.4.2.17 | 520999.6.peg.640 | -
phosphoribosyl-ATP pyrophosphatase | H2O + 1-(5-Phosphoribosyl)-ATP -> H+ + Diphosphate + 1-(5-Phosphoribosyl)-AMP | cytosol | 3.6.1.31 | 520999.6.peg.633 | -
phosphoribosyl-AMP cyclohydrolase | H2O + 1-(5-Phosphoribosyl)-AMP -> 1-(5-Phosphoribosyl)-5-[(5-phosphoribosylamino)methylideneamino]imidazole-4-carboxamide | cytosol | 3.5.4.19 | 520999.6.peg.633 | -
1-(5-phosphoribosyl)-5-[(5-phosphoribosylamino)methylideneamino)imidazole-4-carboxamide isomerase | 1-(5-Phosphoribosyl)-5-[(5-phosphoribosylamino)methylideneamino]imidazole-4-carboxamide <-> 5-[(5-phospho-1-deoxyribulos-1-ylamino)methylideneamino]-1-(5-phosphoribosyl)imidazole-4-carboxamide | cytosol | 5.3.1.16 | 520999.6.peg.635 | -
Imidazole-glycerol-3-phosphate synthase | L-glutamine + 5-[(5-phospho-1-deoxyribulos-1-ylamino)methylideneamino]-1-(5-phosphoribosyl)imidazole-4-carboxamide -> 5-Amino-1-(5-Phospho-D-ribosyl)imidazole-4-carboxamide + D-erythro-1-(Imidazol-4-yl)glycerol 3-phosphate + L-glutamate(1-) + H+ | cytosol | 2.4.2.-, 4.1.3.-, 4.3.2. | 520999.6.peg.1735 or 520999.6.peg.636 | -
imidazoleglycerol-phosphate dehydratase | D-erythro-1-(Imidazol-4-yl)glycerol 3-phosphate -> H2O + 3-(Imidazol-4-yl)-2-oxopropyl phosphate | cytosol | 4.2.1.19 | 520999.6.peg.637 | -
Histidinol-phosphate aminotransferase (EC 2.6.1.9) | 2-Oxoglutarate + L-Histidinol phosphate <-> L-glutamate(1-) + 3-(Imidazol-4-yl)-2-oxopropyl phosphate | cytosol | 2.6.1.9 | 520999.6.peg.638 | -
histidinol-phosphatase | H2O + L-Histidinol phosphate -> L-Histidinol + phosphate | cytosol | 3.1.3.15 | 520999.6.peg.637 | -
histidinol dehydrogenase | H2O + L-Histidinol + 2 NAD+ -> 3 H+ + L-histidine + 2 NADH | cytosol | 1.1.1.23 | 520999.6.peg.639 | -
Histidase | L-histidine -> Ammonium + Urocanate | cytosol | - | 520999.6.peg.3029 | -
Urocanase | H2O + Urocanate -> 4-Imidazolone-5-propanoate | cytosol | 4.2.1.49 | 520999.6.peg.1900 or 520999.6.peg.3028 | -
Imidazolonepropionase | 4-Imidazolone-5-propanoate + H2O -> N-Formimidoyl-L-glutamate + H+ | cytosol | 3.5.2, 3.5.2.7 | 520999.6.peg.3026 | -
formimidoylglutamase | N-Formimidoyl-L-glutamate + H2O + H+ -> Formamide + L-glutamate(1-) | cytosol | 3.5.3.8 | 520999.6.peg.1568 | -
L-histidinol:NAD+ oxidoreductase | L-Histidinol + NAD+ <-> H+ + L-Histidinal + NADH | cytosol | - | 520999.6.peg.639 | -
L-histidinal:NAD+ oxidoreductase | H2O + L-Histidinal + NAD+ -> 2 H+ + L-histidine + NADH | cytosol | - | 520999.6.peg.639 | -
Imidazole Acetaldeyde Dehydrogenase | H2O + imidazole-4-acetaldehyde + NAD+ -> 2 H+ + imidazol-4-ylacetate + NADH | cytosol | 1.2.1.3 | 520999.6.peg.2785 and 520999.6.peg.2786 | -

Genes: 520999.6.peg.640, 520999.6.peg.1568, 520999.6.peg.3029, 520999.6.peg.639, 520999.6.peg.637, 520999.6.peg.638, 520999.6.peg.1735, 520999.6.peg.636, 520999.6.peg.2785, 520999.6.peg.2786, 520999.6.peg.3026, 520999.6.peg.633, 520999.6.peg.635, 520999.6.peg.1900, 520999.6.peg.3028

Subsystem: Histidine metabolism